Exchange and demand reactions in an organism or community that the file does not name
Subsystem of Afipia (asaldivar93/cobra), a genome-scale metabolic model of an organism or community that the file does not name. It holds 109 reactions.

Boundary reactions, periplasm, both ways: H2O; CPD-17931.
Boundary reactions, cytosol, both ways: H2O; Acyl carrier protein; 5 Methyltetrahydropteroyltri L glutamate; Tetrahydropteroyltri L glutamate; Guanine34-in-tRNAs; S-Adenosyl-4-methylthio-2-oxobutanoate; Hpr-pi-phospho-L-histidines; Unsulfurated-Sulfur-Acceptors; a; LysW-C-Terminal-L-Glutamate; Cysteine-Desulfurase-L-cysteine; D-alanine-carrier-protein; Oxidized thioredoxin; Sulfur-Carrier-Proteins-ThiI; Thi-S; Fe4S4(+); (S)-2-Hydroxyglutarate.
Boundary reactions, periplasm, leaves the system: Sodium; Acyl carrier protein; Di trans poly cis Undecaprenyl diphosphate.
Boundary reactions, cytosol, leaves the system: Thymidine 5'-(trihydrogen diphosphate), P'-(6-deoxy-beta-L-mannopyranosyl) ester; 2-Acetamido-2-deoxy-D-glucose; 2,4,5,6-pyrimidinetetrol; Ethanolamine; Alcohol; (2R)-(-)-2-hydroxypropylamine; Inorganic triphosphate; Cysteine-Desulfurase-L-cysteine; Glycolaldehyde; Fe4S4(2+); Hydrogen peroxide; Hpr-Histidine; Diphosphate; Phosphate; Nicotinamide adenine dinucleotide; Nicotinamide adenine dinucleotide phosphate; S-Adenosyl-L-homocysteine; entidad molecular; (+)-dethiobiotin; Adenine.
Boundary reactions, extracellular, leaves the system: L-ALPHA-ALANINE; ARG; ASN; L-ASPARTATE; CYS; GLT; GLN; HIS; GLY; ILE; LEU; LYS; PHE; PRO; SER; THR; TRP; TYR; VAL; RIBOSE-5P; FRUCTOSE-16-DIPHOSPHATE; FRUCTOSE-6P; GAP; CPD-2961; 2-KETO-3-DEOXY-6-P-GLUCONATE; G3P; PHOSPHO-ENOL-PYRUVATE; PYRUVATE; ACETYL-COA; SUC; MAL; FUM; CIT; GLYCERATE; PPI; THIAMINE-PYROPHOSPHATE; RIBOFLAVIN; ADENOSYLCOBALAMIN; Ubiquinols; CO-A; FMN; 10-FORMYL-THF; FAD; GLUTATHIONE; 2-OCTAPRENYLPHENOL; METHYLENE-THF; PYRIDOXAL_PHOSPHATE; S-ADENOSYLMETHIONINE; THF; Menaquinols; PROTOHEME; GDP-MANNOSE; Glycogens; SUCROSE; HYDROGEN-MOLECULE; ETOH; PROPIONATE; PROPANE-1-2-DIOL; CPD-10353; BUTANEDIOL; FORMATE; CARBON-DIOXIDE; ACET; BUTYRIC_ACID; CARBON-MONOXIDE; PUTRESCINE; Poly-Hydroxybutyrate.